Cardiolipin Biosynthesis CL(12:0/a-17:0/18:0/i-22:0) (SMP0266792)

Organism: Mus musculus
Category: Metabolite Pathway / Metabolic

Summary:
Cardiolipin (CL) is an important component of the inner mitochondrial membrane where it constitutes about 20% of the total lipid composition. It is essential for the optimal function of numerous enzymes that are involved in mitochondrial energy metabolism (Wikipedia). Cardiolipin biosynthesis occurs mainly in the mitochondria, but there also exists an alternative synthesis route for CDP-diacylglycerol that takes place in the endoplasmic reticulum. This second route may supplement this pathway. All membrane-localized enzymes are coloured dark green in the image. First, dihydroxyacetone phosphate (or glycerone phosphate) from glycolysis is used by the cytosolic enzyme glycerol-3-phosphate dehydrogenase [NAD(+)] to synthesize sn-glycerol 3-phosphate. Second, the mitochondrial outer membrane enzyme glycerol-3-phosphate acyltransferase esterifies an acyl-group to the sn-1 position of sn-glycerol 3-phosphate to form 1-acyl-sn-glycerol 3-phosphate (lysophosphatidic acid or LPA). Third, the enzyme 1-acyl-sn-glycerol-3-phosphate acyltransferase converts LPA into phosphatidic acid (PA or 1,2-diacyl-sn-glycerol 3-phosphate) by esterifying an acyl-group to the sn-2 position of the glycerol backbone. PA is then transferred to the inner mitochondrial membrane to continue cardiolipin synthesis. Fourth, magnesium-dependent phosphatidate cytidylyltransferase catalyzes the conversion of PA into CDP-diacylglycerol. Fifth, CDP-diacylglycerol--glycerol-3-phosphate 3-phosphatidyltransferase synthesizes phosphatidylglycerophosphate (PGP). Sixth, phosphatidylglycerophosphatase and protein-tyrosine phosphatase dephosphorylates PGP to form phosphatidylglycerol (PG). Last, cardiolipin synthase catalyzes the synthesis of cardiolipin by transferring a phosphatidyl group from a second CDP-diacylglycerol to PG. It requires a divalent metal cation cofactor.

References:
PMID 3027100, PMID 3755721, PMID 3015943, PMID 1721057, PMID 16682971, PMID 16141072